Porphyrin and chlorophyll metabolism in Bifidobacterium angulatum (metagenomic species pangenome msp_1155)
Subsystem of Gut microbiome atlas model msp_1155, a genome-scale metabolic model of Bifidobacterium angulatum (metagenomic species pangenome msp_1155). It holds 20 reactions.
The model file names no subsystems; reactions are grouped by the subsystem or pathway that their identifiers have in BiGG, VMH, KEGG or MetaCyc, so a group may be only a fragment of its pathway.

1. 5-Aminolevulinate hydro-lyase(adding 5-aminolevulinate and, EC 4.2.1.24
   2 5-Aminolevulinate -> 2 H2O + H+ + Porphobilinogen  (cytosol)

2. Porphobilinogen ammonia-lyase (polymerizing), EC 2.5.1.61, 4.3.1.8
   H2O + 4 Porphobilinogen -> 4 NH3 + Hydroxymethylbilane  (cytosol)

3. Hydroxymethylbilane hydro-lyase(cyclizing), EC 4.2.1.75
   Hydroxymethylbilane <-> H2O + UroporphyrinogenIII  (cytosol)

4. S-Adenosyl-L-methionine:uroporphyrin-III C-methyltransferase, EC 2.1.1.107
   2 S-Adenosyl-L-methionine + UroporphyrinogenIII <-> 2 S-Adenosyl-homocysteine + 2 H+ + Precorrin 2  (cytosol)

5. Uroporphyrinogen-III carboxy-lyase, EC 4.1.1.37
   4 H+ + UroporphyrinogenIII <-> 4 CO2 + CoproporphyrinogenIII  (cytosol)

6. coproporphyrinogen-III:S-adenosyl-L-methionine, EC 1.3.99.22
   2 S-Adenosyl-L-methionine + CoproporphyrinogenIII <-> 2 CO2 + 2 L-Methionine + ProtoporphyrinogenIX + 2 5'-Deoxyadenosine  (cytosol)

7. (S)-4-Amino-5-oxopentanoate 4,5-aminomutase, EC 5.4.3.8
   5-Aminolevulinate <-> L-Glutamate1-semialdehyde  (cytosol)

8. L-glutamate-semialdehyde: NADP+, EC 1.2.1.70
   NADPH + H+ + L-Glutamyl-tRNA-Glu <-> NADP + L-Glutamate1-semialdehyde + tRNA-Glu  (cytosol)

9. L-Glutamate:tRNA(Glu) ligase (AMP-forming), EC 6.1.1.17, 6.1.1.24
   ATP + L-Glutamate + H+ + tRNA-Glu -> PPi + AMP + L-Glutamyl-tRNA-Glu  (cytosol)

10. S-Adenosyl-L-methionine:uroporphyrin-III C-methyltransferase, EC 4.99.1.4
   2 H+ + Siroheme -> Sirohydrochlorin + Fe2+  (cytosol)

11. S-Adenosyl-L-methionine:uroporphyrin-III C-methyltransferase, EC 1.3.1.76, 2.1.1.107
   NADH + H+ + Sirohydrochlorin -> NAD + Precorrin 2  (cytosol)

12. Protoporphyrin ferro-lyase, EC 4.99.1.1
   Protoporphyrin + Fe2+ -> Heme + 2 H+  (cytosol)

13. Nicotinate-nucleotide:dimethylbenzimidazole, EC 2.4.2.21
   Nicotinate ribonucleotide + Dimethylbenzimidazole <-> H+ + Niacin + alpha-Ribazole 5'-phosphate  (cytosol)

14. alpha-ribazole 5-phosphate phosphatase, EC 3.1.3.73
   H2O + alpha-Ribazole 5'-phosphate -> Phosphate + H+ + alpha-Ribazole  (cytosol)

15. Uroporphyrinogen I carboxy-lyase, EC 4.1.1.37
   4 H+ + UroporphyrinogenI <-> 4 CO2 + CoproporphyrinogenI  (cytosol)

16. sirohydrochlorin cobalt-lyase, EC 4.99.1.3
   Cobalt-precorrin 2 -> 2 H+ + Co2+ + Sirohydrochlorin  (cytosol)

17. adenosylcobyric acid:(R)-1-aminopropan-2-ol ligase (ADP-forming), EC 6.3.1.10
   ADP + Phosphate + H+ + Adenosyl cobinamide -> ATP + 1-Aminopropan-2-ol + Adenosylcobyric acid  (cytosol)

18. adenosylcobyric acid:(R)-1-aminopropan-2-yl phosphate ligase, EC 6.3.1.10
   ATP + (R)-1-Aminopropan-2-yl phosphate + Adenosylcobyric acid <-> ADP + Phosphate + 2 H+ + Adenosyl cobinamide phosphate  (cytosol)

19. rxn06887, EC 6.3.5.9
   2 H2O + 2 ATP + 2 L-Glutamine + Hydrogenobyrinate <-> 2 ADP + 2 Phosphate + 2 L-Glutamate + 2 H+ + Hydrogenobyrinate diamide  (cytosol)

20. rxn06979, EC 6.3.1.-
   2 H2O + 2 ATP + 2 L-Glutamine + Cobyrinate <-> 2 ADP + 2 Phosphate + 2 L-Glutamate + 2 H+ + Cob(II)yrinate diamide  (cytosol)